One subsystem of Stanieria-Cyanosphaera (paromita98/RECONSTRUCTION-OF-GENOME-SCALE-METABOLIC-MODEL), a genome-scale metabolic model of Stanieria cyanosphaera: 8 reactions and 7 genes.

1. ATP:L-aspartate 4-phosphotransferase, EC 2.7.2.4
   ATP + L-Aspartate ⇌ ADP + 4-Phospho-L-aspartate  (cytosol)
   Genes: NC_019748_1_2704686_2705951

2. L-Aspartate-4-semialdehyde:NADP+ oxidoreductase (phosphorylating), EC 1.2.1.11
   Phosphate + NADP + L-Aspartate4-semialdehyde ⇌ H+ + NADPH + 4-Phospho-L-aspartate  (cytosol)
   Genes: NC_019748_1_2846987_2847973

3. L-Aspartate-4-semialdehyde hydro-lyase (adding pyruvate and cyclizing), EC 4.3.3.7, 4.2.1.52
   Pyruvate + L-Aspartate4-semialdehyde → H2O + H+ + (2S,4S)-4-Hydroxy-2,3,4,5-tetrahydrodipicolinate  (cytosol)
   Genes: NC_019748_1_2848137_2848997

4. 2,3,4,5-Tetrahydrodipicolinate:NAD+ oxidoreductase, EC 1.17.1.8, 1.3.1.26
   H+ + NADH + (2S,4S)-4-Hydroxy-2,3,4,5-tetrahydrodipicolinate → H2O + NAD + tetrahydrodipicolinate  (cytosol)
   Genes: NC_019748_1_1701844_1702650

5. 2,3,4,5-Tetrahydrodipicolinate:NADP+ oxidoreductase, EC 1.17.1.8, 1.3.1.26
   H+ + NADPH + (2S,4S)-4-Hydroxy-2,3,4,5-tetrahydrodipicolinate → H2O + NADP + tetrahydrodipicolinate  (cytosol)
   Genes: NC_019748_1_1701844_1702650

6. LL-2,6-Diaminoheptanedioate 2-epimerase, EC 5.1.1.7
   LL-2,6-Diaminopimelate ⇌ meso-2,6-Diaminopimelate  (cytosol)
   Genes: NC_019748_1_3630261_3629428

7. meso-2,6-diaminoheptanedioate carboxy-lyase (L-lysine-forming), EC 4.1.1.20
   H+ + meso-2,6-Diaminopimelate → CO2 + L-Lysine  (cytosol)
   Genes: NC_019748_1_440478_441773

8. LL-2,6-diaminoheptanedioate:2-oxoglutarate aminotransferase, EC 2.6.1.83
   2-Oxoglutarate + LL-2,6-Diaminopimelate → H2O + H+ + L-Glutamate + tetrahydrodipicolinate  (cytosol)
   Genes: NC_019748_1_2780523_2781755

Genes: NC_019748_1_440478_441773, NC_019748_1_2704686_2705951, NC_019748_1_2846987_2847973, NC_019748_1_2848137_2848997, NC_019748_1_3630261_3629428, NC_019748_1_1701844_1702650, NC_019748_1_2780523_2781755

Subsystem: L-lysine biosynthesis VI